# Pathogenic Escherichia coli infection - Escherichia coli O26:H11 11368 (EHEC)
KEGG pathway eoj05130
Organism: Escherichia coli O26:H11 11368 (EHEC) (Prokaryotes > Bacteria > Enterobacteria > Escherichia)
The steps and any description are KEGG's general ones. This genome's genes are matched to them by orthology.
Class: Human Diseases > Infectious disease: bacterial

Enteropathogenic E. coli (EPEC) and enterohemorrhagic E. coli (EHEC) are closely related pathogenic strains of Escherichia coli. The hallmark of EPEC/EHEC infections is induction of attaching and effacing (A/E) lesions that damage intestinal epithelial cells. The capacity to form A/E lesions is encoded mainly by the locus of enterocyte effacement (LEE) pathogenicity island. Tir, Map, EspF, EspG are known LEE-encoded effector proteins secreted via the type III secretion system, which is also LEE-encoded, into the host cell. EPEC and EHEC Tir's link the extracellular bacterium to the cell cytoskeleton. Map and EspF are involved in mitochondrion membrane permeabilization. EspG interacts with tubulins and stimulates microtubule destabilization. LEE-encoded adhesin or intimin (Eae) is exported via the general secretory pathway to the periplasm, where it is inserted into the outer membrane. In addition to Tir, two potential host cell-carried intimin receptors, beta1 integrin (ITGB1) and nucleolin (NCL), have so far been identified. The distinguishing feature of EHEC is the elaboration of Shiga-like toxin (Stx). Stx cleaves ribosomal RNA, thereby disrupting protein synthesis and killing the intoxicated epithelial or endothelial cells.

Interactions and regulation (reference wiring, genes placed by orthology):
eae activates tir.
ECO26_5294 [nleB] inhibits gapC/gapA.

Genes:
ECO26_1599: Shiga toxin 1 subunit A [K11006]
ECO26_1600: Shiga toxin 1 subunit B [K11007]
ECO26_0898: T3SS secreted effector EspJ-homolog [K23648]
espG (ECO26_5250): T3SS secreted effector EspG [K12785]
espH (ECO26_5275): T3SS secreted effector EspH [K12788]
espB (ECO26_5285): translocator EspB [K23650]
ECO26_1639: T3SS secreted effector EspW-homolog [K23652]
map (ECO26_5277): T3SS secreted effector Map [K12787]
ECO26_1641: T3SS secreted effector EspM-homolog [K23653]
ECO26_1817: T3SS secreted effector EspM-like protein [K23653]
eae (ECO26_5280): intimin [K12790]
tir (ECO26_5278): translocated intimin receptor Tir [K12784]
ECO26_1162: T3SS secreted effector TccP2 [K12789]
gapC (ECO26_2015): glyceraldehyde-3-phosphate dehydrogenase C [K00134; EC 1.2.1.12]
gapA (ECO26_2546): glyceraldehyde-3-phosphate dehydrogenase A [K00134; EC 1.2.1.12]
ECO26_5293: T3SS secreted effector NleE-homolog [K23654]
ECO26_0889: T3SS secreted effector NleH-homolog [K16042]
ECO26_1810: T3SS secreted effector NleH-homolog [K16042]
ECO26_2220: T3SS secreted effector NleC-like protein [K23655]
ECO26_5294: T3SS secreted effector NleB-homolog [K23657]
ECO26_1811: T3SS secreted effector NleF-homolog [K23658]
espZ (ECO26_5268): T3SS secreted effector EspZ [K23659]
espF (ECO26_5289): T3SS secreted effector EspF [K12786]
ECO26_3934: type III secretion protein EprI [K03221]
escF (ECO26_5287): T3SS structure protein EscF [K03221]
ECO26_3933: type III secretion protein EprJ [K22487]
rorf8 (ECO26_5267): predicted T3SS component [K23661]
ECO26_3149: T3SS secreted effector NleG-like protein [K16041]

Modules complete in this genome:
EHEC pathogenicity signature, Shiga toxin (M00363)
EHEC/EPEC pathogenicity signature, T3SS and effectors (M00542)
